Pathway: Riboflavin metabolism - Mycolicibacterium gilvum Spyr1
KEGG pathway msp00740
Organism: Mycolicibacterium gilvum Spyr1 (Prokaryotes > Bacteria > Actinomycetota > Mycolicibacterium)
Derived from the reference map by orthology, which does not show that the pathway is active here.
Class: Metabolism > Metabolism of cofactors and vitamins

## Riboflavin biosynthesis, plants and bacteria, GTP => riboflavin/FMN/FAD (module M00125, partly present)
1) GTP => 2,5-Diamino-6-(5-phospho-D-ribosylamino)pyrimidin-4(3H)-one. GTP + 4 H2O <=> Formate + 2,5-Diamino-6-(5-phospho-D-ribosylamino)pyrimidin-4(3H)-one + 2 Orthophosphate (R00425, EC 3.5.4.25). Catalysed by 3,4-dihydroxy 2-butanone 4-phosphate synthase / GTP cyclohydrolase II: Mspyr1_30610.
2) 2,5-Diamino-6-(5-phospho-D-ribosylamino)pyrimidin-4(3H)-one => 5-Amino-6-(5'-phosphoribosylamino)uracil. 2,5-Diamino-6-(5-phospho-D-ribosylamino)pyrimidin-4(3H)-one + H2O <=> 5-Amino-6-(5'-phosphoribosylamino)uracil + Ammonia (R03459, EC 3.5.4.26). Catalysed by diaminohydroxyphosphoribosylaminopyrimidine deaminase / 5-amino-6-(5-phosphoribosylamino)uracil reductase: Mspyr1_30680.
3) 5-Amino-6-(5'-phosphoribosylamino)uracil => 5-Amino-6-(5'-phospho-D-ribitylamino)uracil. 5-Amino-6-(5'-phospho-D-ribitylamino)uracil + NADP+ <=> 5-Amino-6-(5'-phosphoribosylamino)uracil + NADPH + H+ (R03458, EC 1.1.1.193). Catalysed by diaminohydroxyphosphoribosylaminopyrimidine deaminase / 5-amino-6-(5-phosphoribosylamino)uracil reductase: Mspyr1_30680.
4) 5-Amino-6-(5'-phospho-D-ribitylamino)uracil => 5-Amino-6-(1-D-ribitylamino)uracil. Reaction R07280. No gene is listed for this step.
5) New starting compound: D-Ribulose 5-phosphate => L-3,4-Dihydroxybutan-2-one 4-phosphate. D-Ribulose 5-phosphate <=> L-3,4-Dihydroxybutan-2-one 4-phosphate + Formate (R07281, EC 4.1.99.12). Catalysed by 3,4-dihydroxy 2-butanone 4-phosphate synthase / GTP cyclohydrolase II: Mspyr1_30610.
6) 5-Amino-6-(1-D-ribitylamino)uracil + L-3,4-Dihydroxybutan-2-one 4-phosphate => 6,7-Dimethyl-8-(D-ribityl)lumazine. 5-Amino-6-(1-D-ribitylamino)uracil + L-3,4-Dihydroxybutan-2-one 4-phosphate <=> 6,7-Dimethyl-8-(D-ribityl)lumazine + 2 H2O + Orthophosphate (R04457, EC 2.5.1.78). Catalysed by 6,7-dimethyl-8-ribityllumazine synthase: Mspyr1_30600.
7) 6,7-Dimethyl-8-(D-ribityl)lumazine => Riboflavin. 2 6,7-Dimethyl-8-(D-ribityl)lumazine <=> Riboflavin + 5-Amino-6-(1-D-ribitylamino)uracil (R00066, EC 2.5.1.9). Catalysed by riboflavin synthase: Mspyr1_30630.
8) Riboflavin => FMN. ATP + Riboflavin <=> ADP + FMN (R00549, EC 2.7.1.26). Catalysed by riboflavin kinase / FMN adenylyltransferase: riboflavin kinase (Mspyr1_33690).
9) FMN => FAD. ATP + FMN <=> Diphosphate + FAD (R00161, EC 2.7.7.2). Catalysed by riboflavin kinase / FMN adenylyltransferase: riboflavin kinase.

## Further reactions
Reduced FMN => Dimethylbenzimidazole. Reduced FMN + Oxygen <=> Dimethylbenzimidazole + D-Erythrose 4-phosphate + H2O (R09083, EC 1.13.11.79). Catalysed by 5,6-dimethylbenzimidazole synthase: Mspyr1_04040.
FMN => Reduced FMN. Reduced FMN + NADP+ <=> FMN + NADPH + H+ (R05706, EC 1.5.1.38). Catalysed by FMN reductase: Mspyr1_18390.
